Citric Acid Cycle in an organism or community that the file does not name
Subsystem of SRR9205921.asm1 (Gibbons-Lab/2021_microbiome_course_data), a genome-scale metabolic model of an organism or community that the file does not name. It holds 15 reactions and 19 genes.
The model file names no subsystems; reactions are grouped by the subsystem or pathway that their identifiers have in BiGG, VMH, KEGG or MetaCyc, so a group may be only a fragment of its pathway.

1. Oxoglutarate dehydrogenase (dihydrolipoamide S-succinyltransferase), EC 2.3.1.61
   CoA + S Succinyldihydrolipoamide → Dihydrolipoamide + Succinyl-CoA  (cytosol)
   Genes: k141_101_100

2. Succinyl-CoA synthetase (ADP-forming), EC 6.2.1.5
   ATP + CoA + Succinate ⇌ ADP + Phosphate + Succinyl-CoA  (cytosol)
   Genes: k141_128_17 or (k141_84_23 and k141_84_24)

3. Fumarate reductase
   Fumarate + Menaquinol 8 → Menaquinone 8 + Succinate  (cytosol)
   Genes: k141_128_3 or k141_69_87

4. Fumarate reductase, EC 1.3.99.1
   2-Demethylmenaquinol 8 + Fumarate → 2-Demethylmenaquinone 8 + Succinate  (cytosol)
   Genes: k141_128_3 or k141_69_87

5. Fumarase, EC 4.2.1.2
   Fumarate + H2O ⇌ L-Malate  (cytosol)
   Genes: k141_86_65

6. Malate dehydrogenase, EC 1.1.1.299, 1.1.1.37
   L-Malate + NAD+ ⇌ H+ + NADH + Oxaloacetate  (cytosol)
   Genes: k141_15_43

7. Citrate synthase, EC 2.3.3.1, 2.3.3.16, 2.3.3.3
   Acetyl-CoA + H2O + Oxaloacetate → Citrate + CoA + H+  (cytosol)
   Genes: k141_129_63

8. Aconitate hydratase, EC 4.2.1.3
   Citrate ⇌ Isocitrate  (cytosol)
   Genes: k141_129_65 or (k141_49_3 and k141_49_4)

9. Aconitase (half-reaction B, Isocitrate hydro-lyase), EC 4.2.1.3
   Cis-Aconitate + H2O ⇌ Isocitrate  (cytosol)
   Genes: k141_129_65

10. Isocitrate dehydrogenase (NADP), EC 1.1.1.42
   Isocitrate + NADP+ ⇌ 2-Oxoglutarate + CO2 + NADPH  (cytosol)
   Genes: k141_129_64

11. 2-Oxogluterate dehydrogenase, EC 1.2.1.52, 1.2.4.2, 1.8.1.4, 2.3.1.61
   2-Oxoglutarate + CoA + NAD+ → CO2 + NADH + Succinyl-CoA  (cytosol)
   Genes: k141_101_102 or (k141_101_100 and k141_101_102) or (k141_101_100 and k141_128_14) or (k141_101_100 and k141_129_25) or (k141_101_102 and k141_128_14)

12. MNXR84838
   2-Oxoglutarate + CoA + 2 Oxidized ferredoxin → CO2 + 2 Reduced ferredoxin + H+ + Succinyl-CoA  (cytosol)
   Genes: k141_69_254 and k141_69_255

13. 2 oxoglutarate decarboxylase, EC 4.1.1.71
   2-Oxoglutarate + H+ → CO2 + Succinic semialdehyde  (cytosol)
   Genes: k141_49_35

14. Aconitase (half-reaction A, Citrate hydro-lyase), EC 4.2.1.3
   Citrate ⇌ Cis-Aconitate + H2O  (cytosol)
   Genes: k141_129_65

15. Succinate dehydrogenase, EC 1.3.5.1
   FADH2 + Fumarate → FAD + Succinate  (cytosol)
   Genes: k141_69_87

Genes: k141_129_65, k141_49_3, k141_49_4, k141_101_102, k141_101_100, k141_128_14, k141_129_25, k141_129_63, k141_128_3, k141_69_87, k141_86_65, k141_129_64, k141_69_254, k141_69_255, k141_15_43, k141_49_35, k141_128_17, k141_84_23, k141_84_24